# Cardiolipin Biosynthesis CL(18:0/16:1(9Z)/18:4(6Z,9Z,12Z,15Z)/18:1(9Z)) (SMP0289628)

Organism: Mus musculus
Category: Metabolite Pathway / Metabolic

## Description
Cardiolipin (CL) is an important component of the inner mitochondrial membrane where it constitutes about 20% of the total lipid composition. It is essential for the optimal function of numerous enzymes that are involved in mitochondrial energy metabolism (Wikipedia). Cardiolipin biosynthesis occurs mainly in the mitochondria, but there also exists an alternative synthesis route for CDP-diacylglycerol that takes place in the endoplasmic reticulum. This second route may supplement this pathway. All membrane-localized enzymes are coloured dark green in the image. First, dihydroxyacetone phosphate (or glycerone phosphate) from glycolysis is used by the cytosolic enzyme glycerol-3-phosphate dehydrogenase [NAD(+)] to synthesize sn-glycerol 3-phosphate. Second, the mitochondrial outer membrane enzyme glycerol-3-phosphate acyltransferase esterifies an acyl-group to the sn-1 position of sn-glycerol 3-phosphate to form 1-acyl-sn-glycerol 3-phosphate (lysophosphatidic acid or LPA). Third, the enzyme 1-acyl-sn-glycerol-3-phosphate acyltransferase converts LPA into phosphatidic acid (PA or 1,2-diacyl-sn-glycerol 3-phosphate) by esterifying an acyl-group to the sn-2 position of the glycerol backbone. PA is then transferred to the inner mitochondrial membrane to continue cardiolipin synthesis. Fourth, magnesium-dependent phosphatidate cytidylyltransferase catalyzes the conversion of PA into CDP-diacylglycerol. Fifth, CDP-diacylglycerol--glycerol-3-phosphate 3-phosphatidyltransferase synthesizes phosphatidylglycerophosphate (PGP). Sixth, phosphatidylglycerophosphatase and protein-tyrosine phosphatase dephosphorylates PGP to form phosphatidylglycerol (PG). Last, cardiolipin synthase catalyzes the synthesis of cardiolipin by transferring a phosphatidyl group from a second CDP-diacylglycerol to PG. It requires a divalent metal cation cofactor.

## References
PMID 3027100, PMID 3755721, PMID 3015943, PMID 1721057, PMID 16682971, PMID 16141072